Thiamine metabolism in Alistipes indistinctus YIT 12060
Subsystem of . (ModelSEED/MicrobiomeNotebooks), a genome-scale metabolic model of Alistipes indistinctus YIT 12060. It holds 7 reactions and 7 genes.
The model file names no subsystems; reactions are grouped by the subsystem or pathway that their identifiers have in BiGG, VMH, KEGG or MetaCyc, so a group may be only a fragment of its pathway.

1. ATP:4-amino-5-hydroxymethyl-2-methylpyrimidine 5-phosphotransferase (rxn02484_c0), EC 2.7.1.49
   ATP + Toxopyrimidine => ADP + H+ + 4-Amino-5-phosphomethyl-2-methylpyrimidine  (cytosol)
   Genes: KIHMBJ_01935

2. ATP:4-amino-2-methyl-5-phosphomethylpyrimidine phosphotransferase (rxn03108_c0), EC 2.7.4.7
   ATP + H+ + 4-Amino-5-phosphomethyl-2-methylpyrimidine => ADP + 4-Amino-2-methyl-5-diphosphomethylpyrimidine  (cytosol)
   Genes: KIHMBJ_01935

3. 2-methyl-4-amino-5-hydroxymethylpyrimidine-diphosphate:4-methyl-5-(2-phosphoethyl)-thiazole 2-methyl-4-aminopyridine-5-methenyltransferase (rxn02305_c0), EC 2.5.1.3
   4-Methyl-5--2-phosphoethyl-thiazole + 4-Amino-2-methyl-5-diphosphomethylpyrimidine => PPi + Thiamine phosphate  (cytosol)
   Genes: KIHMBJ_09275

4. ATP:thiamin-phosphate phosphotransferase (rxn00438_c0), EC 2.7.4.16
   ATP + H+ + Thiamine phosphate => ADP + TPP  (cytosol)
   Genes: KIHMBJ_01930 or KIHMBJ_10710

5. thiamine-phosphate diphosphorylase (rxn23042_c0), EC 2.5.1.3
   2 H+ + 4-Amino-2-methyl-5-diphosphomethylpyrimidine + 2-(2-Carboxy-4-methylthiazol-5-yl)ethyl phosphate => CO2 + PPi + Thiamine phosphate  (cytosol)
   Genes: KIHMBJ_09275

6. 1-Deoxy-D-xylulose-5-phosphate pyruvate-lyase (carboxylating) (rxn03909_c0), EC 2.2.1.7
   Pyruvate + H+ + Glyceraldehyde3-phosphate => CO2 + 1-deoxy-D-xylulose5-phosphate  (cytosol)
   Genes: KIHMBJ_02600 or KIHMBJ_06325

7. thiC (gene name) (rxn20643_c0), EC 4.1.99.17
   S-Adenosyl-L-methionine + AIR => Formate + L-Methionine + H+ + CO + 4-Amino-5-phosphomethyl-2-methylpyrimidine + 5'-Deoxyadenosine  (cytosol)
   Genes: KIHMBJ_07695